One subsystem of Aliivibrio_sp_A10_bc56_testmultiplegenomes (TheMEMOLab/SalmonMicrobialGenomeAtlas_SMGA), a genome-scale metabolic model of an organism or community that the file does not name: 21 reactions and 22 genes.

1. Methyltransferase
   5 Methyltetrahydropteroyltri L glutamate + S-Adenosyl-L-homocysteine + H+ <-> S-Adenosyl-L-methionine + Tetrahydropteroyltri L glutamate  (cytosol)
   Genes: Aliivibrio_sp._A10_bc56__testmultiplegenomes.RAST.CDS.208

2. S-adenosylhomocysteine nucleosidase reversible, EC 3.2.2.9
   S-Adenosyl-L-homocysteine + H2O <-> Adenine + S-Ribosyl-L-homocysteine  (cytosol)
   Genes: Aliivibrio_sp._A10_bc56__testmultiplegenomes.RAST.CDS.1523

3. S-ribosylhomocysteine cleavage enzyme, EC 4.4.1.21
   S-Ribosyl-L-homocysteine -> 4,5-dihydroxy-2,3-pentanedione + L-homocysteine  (cytosol)
   Genes: Aliivibrio_sp._A10_bc56__testmultiplegenomes.RAST.CDS.1613

4. 5-MethyltetrahydrofolateL-homocysteine S-methyltransferase
   5-Methyltetrahydrofolate + L-homocysteine <-> H+ + L-methionine + 5,6,7,8-Tetrahydrofolate  (cytosol)
   Genes: Aliivibrio_sp._A10_bc56__testmultiplegenomes.RAST.CDS.721

5. Methionine Adenosyltransferase, EC 2.5.1.6
   ATP + H2O + L-methionine -> S-Adenosyl-L-methionine + phosphate + Diphosphate  (cytosol)
   Genes: Aliivibrio_sp._A10_bc56__testmultiplegenomes.RAST.CDS.616

6. 5 methyltetrahydropteroyltriglutamate homocysteine S methyltransferase
   5 Methyltetrahydropteroyltri L glutamate + L-homocysteine -> L-methionine + Tetrahydropteroyltri L glutamate  (cytosol)
   Genes: Aliivibrio_sp._A10_bc56__testmultiplegenomes.RAST.CDS.208

7. homoserine O-succinyltransferase, EC 2.3.1.46
   L-homoserine + Succinyl-CoA -> CoA + O-Succinyl-L-homoserine  (cytosol)
   Genes: Aliivibrio_sp._A10_bc56__testmultiplegenomes.RAST.CDS.530

8. O-succinylhomoserine lyase (L-cysteine), EC 2.5.1.48
   L-cysteine + O-Succinyl-L-homoserine -> L-cystathionine + H+ + Succinate  (cytosol)
   Genes: Aliivibrio_sp._A10_bc56__testmultiplegenomes.RAST.CDS.756

9. cystathionine b-lyase, EC 4.4.1.8
   L-cystathionine + H2O -> L-homocysteine + Ammonium + Pyruvate  (cytosol)
   Genes: Aliivibrio_sp._A10_bc56__testmultiplegenomes.RAST.CDS.2278

10. O-succinylhomoserine lyase (H2S), irreversible, EC 2.5.1.-, 2.5.1.48
   Hydrogen sulfide + O-Succinyl-L-homoserine -> H+ + L-homocysteine + Succinate  (cytosol)
   Genes: Aliivibrio_sp._A10_bc56__testmultiplegenomes.RAST.CDS.756

11. O-succinylhomoserine lyase (elimination)
   H2O + O-Succinyl-L-homoserine -> 2-Oxobutanoate + H+ + Ammonium + Succinate  (cytosol)
   Genes: Aliivibrio_sp._A10_bc56__testmultiplegenomes.RAST.CDS.756

12. L-methionine-S-oxide reductase, EC 1.8.4.13, 1.8.4.14
   L-Methionine Sulfoxide + Reduced thioredoxin -> H2O + L-methionine + Oxidized thioredoxin  (cytosol)
   Genes: Aliivibrio_sp._A10_bc56__testmultiplegenomes.RAST.CDS.3875

13. cysteine synthase (Thiosulfate)
   O-Acetyl-L-serine + Reduced thioredoxin + thiosulfate(2-) <-> Acetate + L-cysteine + H+ + Sulfite + Oxidized thioredoxin  (cytosol)
   Genes: Aliivibrio_sp._A10_bc56__testmultiplegenomes.RAST.CDS.398

14. Cysteine Transaminase, EC 2.6.1.1, 2.6.1.3
   2-Oxoglutarate + L-cysteine <-> L-glutamate + 3-mercaptopyruvate  (cytosol)
   Genes: Aliivibrio_sp._A10_bc56__testmultiplegenomes.RAST.CDS.2649 or Aliivibrio_sp._A10_bc56__testmultiplegenomes.RAST.CDS.3768

15. O-Acetyl-L-homoserine succinate-lyase (adding cysteine), EC 2.5.1.48
   O-Acetyl-L-homoserine + L-cysteine -> Acetate + L-cystathionine + H+  (cytosol)
   Genes: Aliivibrio_sp._A10_bc56__testmultiplegenomes.RAST.CDS.756

16. L-methionine-R-sulfoxide reductase, EC 1.8.4.14
   L-methionine-R-sulfoxide + Reduced thioredoxin -> H2O + L-methionine + Oxidized thioredoxin  (cytosol)
   Genes: Aliivibrio_sp._A10_bc56__testmultiplegenomes.RAST.CDS.2415

17. phosphoadenylyl-sulfate reductase (glutaredoxin), EC 1.8.4.8
   glutaredoxin (reduced) + Phosphoadenosine phosphosulfate -> glutaredoxin (oxidized) + 2 H+ + adenosine 3,5-bismonophosphate(4-) + Sulfite  (cytosol)
   Genes: Aliivibrio_sp._A10_bc56__testmultiplegenomes.RAST.CDS.68 or Aliivibrio_sp._A10_bc56__testmultiplegenomes.RAST.CDS.1976

18. RE3009C
   Phosphoadenosine phosphosulfate + Reduced thioredoxin -> 2 H+ + adenosine 3,5-bismonophosphate(4-) + Sulfite + Oxidized thioredoxin  (cytosol)
   Genes: Aliivibrio_sp._A10_bc56__testmultiplegenomes.RAST.CDS.1388 or (Aliivibrio_sp._A10_bc56__testmultiplegenomes.RAST.CDS.2931 or Aliivibrio_sp._A10_bc56__testmultiplegenomes.RAST.CDS.1125)

19. Serine acetyltransferase (EC 2.3.1.30)
   Acetyl-CoA + L-serine -> O-Acetyl-L-serine + CoA  (cytosol)
   Genes: Aliivibrio_sp._A10_bc56__testmultiplegenomes.RAST.CDS.840

20. cysteine synthase, EC 2.5.1.47, 2.5.1.65
   O-Acetyl-L-serine + Hydrogen sulfide -> Acetate + L-cysteine + H+  (cytosol)
   Genes: Aliivibrio_sp._A10_bc56__testmultiplegenomes.RAST.CDS.398

21. L-Serine Ammonia-Lyase Ec:4.3.1.17
   L-serine -> Ammonium + Pyruvate  (cytosol)
   Genes: ((Aliivibrio_sp._A10_bc56__testmultiplegenomes.RAST.CDS.2268 or Aliivibrio_sp._A10_bc56__testmultiplegenomes.RAST.CDS.3854) and (Aliivibrio_sp._A10_bc56__testmultiplegenomes.RAST.CDS.3854 or Aliivibrio_sp._A10_bc56__testmultiplegenomes.RAST.CDS.2268)) or Aliivibrio_sp._A10_bc56__testmultiplegenomes.RAST.CDS.1057

Genes: Aliivibrio_sp._A10_bc56__testmultiplegenomes.RAST.CDS.208, Aliivibrio_sp._A10_bc56__testmultiplegenomes.RAST.CDS.1523, Aliivibrio_sp._A10_bc56__testmultiplegenomes.RAST.CDS.398, Aliivibrio_sp._A10_bc56__testmultiplegenomes.RAST.CDS.2649, Aliivibrio_sp._A10_bc56__testmultiplegenomes.RAST.CDS.3768, Aliivibrio_sp._A10_bc56__testmultiplegenomes.RAST.CDS.2278, Aliivibrio_sp._A10_bc56__testmultiplegenomes.RAST.CDS.530, Aliivibrio_sp._A10_bc56__testmultiplegenomes.RAST.CDS.616, Aliivibrio_sp._A10_bc56__testmultiplegenomes.RAST.CDS.756, Aliivibrio_sp._A10_bc56__testmultiplegenomes.RAST.CDS.3875, Aliivibrio_sp._A10_bc56__testmultiplegenomes.RAST.CDS.2415, Aliivibrio_sp._A10_bc56__testmultiplegenomes.RAST.CDS.721, Aliivibrio_sp._A10_bc56__testmultiplegenomes.RAST.CDS.68, Aliivibrio_sp._A10_bc56__testmultiplegenomes.RAST.CDS.1976, Aliivibrio_sp._A10_bc56__testmultiplegenomes.RAST.CDS.1388, Aliivibrio_sp._A10_bc56__testmultiplegenomes.RAST.CDS.2931, Aliivibrio_sp._A10_bc56__testmultiplegenomes.RAST.CDS.1125, Aliivibrio_sp._A10_bc56__testmultiplegenomes.RAST.CDS.1613, Aliivibrio_sp._A10_bc56__testmultiplegenomes.RAST.CDS.840, Aliivibrio_sp._A10_bc56__testmultiplegenomes.RAST.CDS.2268, Aliivibrio_sp._A10_bc56__testmultiplegenomes.RAST.CDS.3854, Aliivibrio_sp._A10_bc56__testmultiplegenomes.RAST.CDS.1057

Subsystem: Methionine and cysteine metabolism